One subsystem of Path2Models BMID000000142321, a genome-scale metabolic model of Enterobacteriaceae bacterium (strain FGI 57): 45 reactions and 65 genes.
The model assigns no subsystems; reactions are grouped by the KEGG pathway of their KEGG reaction, so a group may be only a fragment of its pathway. Arrows are two-way because the pipeline did not curate directions.

1. D-fructose-1,6-bisphosphate D-glyceraldehyde-3-phosphate-lyase (glycerone-phosphate-forming), EC 4.1.2.13
   D-fructofuranose 1,6-bisphosphate(4-) ⇌ D-glyceraldehyde 3-phosphate + glycerone phosphate  (intracellular)
   Genes: D782_0785 or D782_1538

2. D-glyceraldehyde-3-phosphate:NAD+ oxidoreductase (phosphorylating), EC 1.2.1.12, 1.2.1.13, 1.2.1.59
   H(+) + NADH(2-) + 3-phosphonato-D-glyceroyl phosphate(4-) ⇌ D-glyceraldehyde 3-phosphate + NAD(+) + phosphate  (intracellular)
   Genes: D782_2314 or D782_2590

3. D-glyceraldehyde-3-phosphate aldose-ketose-isomerase, EC 5.3.1.1
   glycerone phosphate ⇌ D-glyceraldehyde 3-phosphate  (intracellular)
   Genes: D782_0067

4. D-glyceraldehyde-3-phosphate:NADP+ oxidoreductase (phosphorylating), EC 1.2.1.13, 1.2.1.59
   H(+) + 3-phosphonato-D-glyceroyl phosphate(4-) + NADPH ⇌ NADP(+) + D-glyceraldehyde 3-phosphate + phosphate  (intracellular)
   Genes: D782_2314 or D782_2590

5. Ethanol:NADP+ oxidoreductase, EC 1.1.1.1, 1.1.1.184, 1.1.1.191, 1.1.1.2, 1.1.1.21, 1.1.1.215, 1.1.1.263, 1.1.1.265, 1.1.1.283, 1.1.1.71, 1.1.1.72, 1.1.1.79, 1.1.1.91
   H(+) + NADPH + acetaldehyde ⇌ ethanol + NADP(+)  (intracellular)
   Genes: D782_0131 or D782_1210 or D782_1919 or D782_2142 or D782_2308

6. ethanol:NAD+ oxidoreductase, EC 1.1.1.1, 1.1.1.6, 1.1.1.71, 1.1.1.78
   H(+) + NADH(2-) + acetaldehyde ⇌ ethanol + NAD(+)  (intracellular)
   Genes: D782_0131 or D782_1919 or D782_2142 or D782_2308 or D782_1210

7. ethanol:cytochrome c oxidoreductase, EC 1.1.2.8
   2 H(+) + 2 ferrocytochrome c + acetaldehyde ⇌ 2 ferricytochrome c + ethanol  (intracellular)
   Genes: D782_0131 or D782_1210 or D782_1919 or D782_2142 or D782_2308

8. ethanol:cytochrome c oxidoreductase, EC 1.1.2.7
   2 H(+) + 2 a reduced cytochrome cL + acetaldehyde ⇌ ethanol + 2 Cytochrome cL  (intracellular)
   Genes: D782_0131 or D782_1210 or D782_1919 or D782_2142 or D782_2308

9. enzyme N6-(dihydrolipoyl)lysine:NAD+ oxidoreductase, EC 1.8.1.4
   H(+) + NADH(2-) + Enzyme N6-(lipoyl)lysine ⇌ dihydrolipoylprotein + NAD(+)  (intracellular)
   Genes: D782_3754 or D782_3130 or D782_3131 or D782_3755 or D782_3756

10. acetyl-CoA:enzyme N6-(dihydrolipoyl)lysine S-acetyltransferase, EC 2.3.1.12
   dihydrolipoylprotein + acetyl-CoA(4-) ⇌ CoA + [Dihydrolipoyllysine-residue acetyltransferase] S-acetyldihydrolipoyllysine  (intracellular)
   Genes: D782_3755 or D782_3754 or D782_3756

11. R03270, EC 1.2.4.1
   H(+) + [Dihydrolipoyllysine-residue acetyltransferase] S-acetyldihydrolipoyllysine + Thiamine diphosphate ⇌ 2-Hydroxyethyl-ThPP + Enzyme N6-(lipoyl)lysine  (intracellular)
   Genes: D782_3756 or D782_3754 or D782_3755

12. pyruvate:thiamin diphosphate acetaldehydetransferase (decarboxylating), EC 1.2.4.1, 2.2.1.6, 4.1.1.1
   H(+) + H(+) + pyruvate + Thiamine diphosphate ⇌ CO(2) + 2-Hydroxyethyl-ThPP  (intracellular)
   Genes: D782_3756 or D782_0026 or D782_0027 or D782_0777 or D782_3791 or D782_3792 or D782_4382 or D782_4383 or D782_3754 or D782_3755

13. ATP:oxaloacetate carboxy-lyase (transphosphorylating;phosphoenolpyruvate-forming), EC 4.1.1.49
   CO(2) + ADP + phosphoenolpyruvate ⇌ ATP + oxaloacetate  (intracellular)
   Genes: D782_0314 or D782_4406

14. GTP:oxaloacetate carboxy-lyase (adding GTP;phosphoenolpyruvate-forming), EC 4.1.1.32
   H(+) + oxaloacetate + GTP ⇌ CO(2) + GDP(2-) + phosphoenolpyruvate  (intracellular)
   Genes: D782_0314 or D782_4406

15. pyruvate:ferredoxin 2-oxidoreductase (CoA-acetylating), EC 1.2.7.-, 1.2.7.1
   H(+) + CO(2) + reduced ferredoxin + acetyl-CoA(4-) ⇌ CoA + oxidized ferredoxin + pyruvate  (intracellular)
   Genes: D782_0578 or D782_0965 or D782_2909 or D782_2994 or D782_3573 or D782_3754 or D782_3755 or D782_3756 or D782_2359

16. ATP:pyruvate 2-O-phosphotransferase, EC 2.7.1.40
   pyruvate + ATP ⇌ H(+) + ADP + phosphoenolpyruvate  (intracellular)
   Genes: D782_1786 or D782_1971 or D782_1154 or D782_1955

17. 2-phospho-D-glycerate hydro-lyase (phosphoenolpyruvate-forming), EC 4.2.1.11
   H2O + phosphoenolpyruvate ⇌ 2-phospho-D-glycerate  (intracellular)
   Genes: D782_0935

18. 2-Phospho-D-glycerate 2,3-phosphomutase, EC 5.4.2.1, 5.4.2.4
   3-phospho-D-glycerate ⇌ 2-phospho-D-glycerate  (intracellular)
   Genes: D782_0111 or D782_3025 or D782_3094 or D782_3870

19. ITP:oxaloacetate carboxy-lyase (adding ITP; phosphoenolpyruvate-forming), EC 4.1.1.32, 4.1.1.49
   H(+) + CO(2) + phosphoenolpyruvate + IDP ⇌ ITP(3-) + oxaloacetate  (intracellular)
   Genes: D782_0314 or D782_4406

20. (S)-Lactate:NAD+ oxidoreductase, EC 1.1.1.27
   H(+) + NADH(2-) + pyruvate ⇌ (S)-lactate + NAD(+)  (intracellular)
   Genes: D782_0118

21. ATP:D-fructose-6-phosphate 1-phosphotransferase, EC 2.7.1.11
   H(+) + D-fructofuranose 1,6-bisphosphate(4-) + ADP ⇌ ATP + beta-D-fructofuranose 6-phosphate(2-)  (intracellular)
   Genes: D782_1934 or D782_4434 or D782_0072 or D782_4032

22. D-Fructose-1,6-bisphosphate 1-phosphohydrolase, EC 3.1.3.11
   H2O + D-fructofuranose 1,6-bisphosphate(4-) ⇌ beta-D-fructofuranose 6-phosphate(2-) + phosphate  (intracellular)
   Genes: D782_0072 or D782_4032 or D782_1934 or D782_4434

23. alpha-D-Glucose 6-phosphate ketol-isomerase, EC 5.3.1.9
   beta-D-fructofuranose 6-phosphate(2-) ⇌ alpha-D-glucose 6-phosphate(2-)  (intracellular)
   Genes: D782_4238

24. Protein-N(pai)-phosphohistidine:sugar N(pai)-phosphotransferase, EC 2.7.1.69
   2 H(+) + alpha-D-glucose 6-phosphate(2-) + Protein histidine ⇌ D-glucopyranose + Protein N(pi)-phospho-L-histidine  (intracellular)
   Genes: D782_1233 or D782_2059 or D782_2643

25. Protein-N(pai)-phosphohistidine:sugar N(pai)-phosphotransferase, EC 2.7.1.69
   2 H(+) + arbutin 6-phosphate + Protein histidine ⇌ hydroquinone O-beta-D-glucopyranoside + Protein N(pi)-phospho-L-histidine  (intracellular)
   Genes: D782_0016 or D782_0984 or D782_1233

26. Protein-N(pai)-phosphohistidine:sugar N(pai)-phosphotransferase, EC 2.7.1.69
   2 H(+) + salicin-6-phosphate + Protein histidine ⇌ salicin + Protein N(pi)-phospho-L-histidine  (intracellular)
   Genes: D782_0984 or D782_1233

27. alpha-D-Glucose 1-phosphate 1,6-phosphomutase, EC 5.4.2.10, 5.4.2.2, 5.4.2.5, 5.4.2.6, 5.4.2.8
   alpha-D-glucose 6-phosphate(2-) ⇌ alpha-D-glucose 1-phosphate(2-)  (intracellular)
   Genes: D782_3158

28. alpha-D-glucose-1-phosphate phosphohydrolase, EC 3.1.3.10
   H2O + alpha-D-glucose 1-phosphate(2-) ⇌ phosphate + alpha-D-glucose  (intracellular)
   Genes: D782_2739

29. D-glucose 1-epimerase, EC 5.1.3.3
   beta-D-glucose ⇌ alpha-D-glucose  (intracellular)
   Genes: D782_3093

30. ATP:alpha-D-glucose 6-phosphotransferase, EC 2.7.1.1, 2.7.1.2
   H(+) + alpha-D-glucose 6-phosphate(2-) + ADP ⇌ ATP + alpha-D-glucose  (intracellular)
   Genes: D782_1265

31. alpha-D-Glucose 6-phosphate phosphohydrolase, EC 3.1.3.9
   H2O + alpha-D-glucose 6-phosphate(2-) ⇌ phosphate + alpha-D-glucose  (intracellular)
   Genes: D782_1265

32. Polyphosphate:D-glucose 6-phosphotransferase, EC 2.7.1.63
   an oligophosphate + alpha-D-glucose ⇌ an oligophosphate + alpha-D-glucose 6-phosphate(2-)  (intracellular)
   Genes: D782_1265

33. Polyphosphate:D-glucose 6-phosphotransferase, EC 2.7.1.63
   beta-D-glucose + an oligophosphate ⇌ an oligophosphate + beta-D-glucose 6-phosphate(2-)  (intracellular)
   Genes: D782_1265

34. D-glucose-6-phosphate aldose-ketose-isomerase, EC 5.3.1.9
   beta-D-fructofuranose 6-phosphate(2-) ⇌ beta-D-glucose 6-phosphate(2-)  (intracellular)
   Genes: D782_4238

35. ATP:beta-D-glucose 6-phosphotransferase, EC 2.7.1.1, 2.7.1.2
   H(+) + beta-D-glucose 6-phosphate(2-) + ADP ⇌ beta-D-glucose + ATP  (intracellular)
   Genes: D782_1265

36. ADP:D-glucose 6-phosphotransferase, EC 2.7.1.147
   H(+) + AMP + beta-D-glucose 6-phosphate(2-) ⇌ beta-D-glucose + ADP  (intracellular)
   Genes: D782_1265

37. alpha-D-Glucose 6-phosphate ketol-isomerase, EC 5.1.3.15, 5.3.1.9
   alpha-D-glucose 6-phosphate(2-) ⇌ beta-D-glucose 6-phosphate(2-)  (intracellular)
   Genes: D782_4238 or D782_2591

38. Arbutin 6-phosphate glucohydrolase, EC 3.2.1.86
   H2O + arbutin 6-phosphate ⇌ hydroquinone + beta-D-glucose 6-phosphate(2-)  (intracellular)
   Genes: D782_0810 or D782_0983 or D782_1176 or D782_2054 or D782_2541 or D782_3005 or D782_3022 or D782_3429

39. Salicin 6-phosphate glucohydrolase, EC 3.2.1.86
   H2O + salicin-6-phosphate ⇌ salicyl alcohol + beta-D-glucose 6-phosphate(2-)  (intracellular)
   Genes: D782_0810 or D782_0983 or D782_1176 or D782_2054 or D782_2541 or D782_3005 or D782_3022 or D782_3429

40. ADP:D-glucose 6-phosphotransferase, EC 2.7.1.147
   H(+) + AMP + alpha-D-glucose 6-phosphate(2-) ⇌ ADP + alpha-D-glucose  (intracellular)
   Genes: D782_1265

41. D-Glucose-1-phosphate:D-glucose-1-phosphate 6-phosphotransferase, EC 2.7.1.41
   alpha-D-glucose 1,6-bisphosphate(4-) + alpha-D-glucose ⇌ 2 alpha-D-glucose 1-phosphate(2-)  (intracellular)
   Genes: D782_2739

42. ADP:D-fructose-6-phosphate 1-phosphotransferase, EC 2.7.1.146
   H(+) + AMP + D-fructofuranose 1,6-bisphosphate(4-) ⇌ ADP + beta-D-fructofuranose 6-phosphate(2-)  (intracellular)
   Genes: D782_0072 or D782_1934 or D782_4032 or D782_4434

43. ATP:3-phospho-D-glycerate 1-phosphotransferase, EC 2.7.2.3
   3-phosphonato-D-glyceroyl phosphate(4-) + ADP ⇌ 3-phospho-D-glycerate + ATP  (intracellular)
   Genes: D782_0784

44. Acetate:CoA ligase (AMP-forming), EC 6.2.1.1
   diphosphate(3-) + AMP + acetyl-CoA(4-) ⇌ CoA + acetate + ATP  (intracellular)
   Genes: D782_4186

45. Acetate:CoA ligase (ADP-forming), EC 6.2.1.13
   CoA + acetate + ATP ⇌ acetyl-CoA(4-) + ADP + phosphate  (intracellular)
   Genes: D782_4186

Genes: D782_0785, D782_1538, D782_0131, D782_1919, D782_2142, D782_2308, D782_1210, D782_3756, D782_0026, D782_0027, D782_0777, D782_3791, D782_3792, D782_4382, D782_4383, D782_3754, D782_3755, D782_1786, D782_1971, D782_1154, D782_1955, D782_0935, D782_0111, D782_3025, D782_3094, D782_3870, D782_2314, D782_2590, D782_0067, D782_1934, D782_4434, D782_0072, D782_4032, D782_1233, D782_2059, D782_2643, D782_4238, D782_3158, D782_1265, D782_2591, D782_3093, D782_2739, D782_3130, D782_3131, D782_0784, D782_0016, D782_0984, D782_0810, D782_0983, D782_1176, D782_2054, D782_2541, D782_3005, D782_3022, D782_3429, D782_0314, D782_4406, D782_4186, D782_0118, D782_0578, D782_0965, D782_2909, D782_2994, D782_3573, D782_2359

Subsystem: Glycolysis / Gluconeogenesis